One subsystem of Path2Models BMID000000141016, a genome-scale metabolic model of Thermodesulfobacterium sp. (strain OPB45): 20 reactions and 31 genes.
The model assigns no subsystems; reactions are grouped by the KEGG pathway of their KEGG reaction, so a group may be only a fragment of its pathway. Arrows are two-way because the pipeline did not curate directions.

1. (S)-malate hydro-lyase (fumarate-forming), EC 4.2.1.2
   H2O + fumarate(2-) <-> (S)-malate  (intracellular)
   Genes: TOPB45_0234 or TOPB45_1624

2. (S)-malate:NAD+ oxidoreductase, EC 1.1.1.299, 1.1.1.37, 1.1.1.38
   H(+) + NADH(2-) + oxaloacetate <-> NAD(+) + (S)-malate  (intracellular)
   Genes: TOPB45_0217

3. 5-methyltetrahydrofolate:NAD+ oxidoreductase, EC 1.5.1.20
   H(+) + NADH(2-) + (6R)-5,10-methylenetetrahydrofolate <-> 5-methyltetrahydrofolate(2-) + NAD(+)  (intracellular)
   Genes: TOPB45_0396

4. Tetrahydrofolate + Acetyl-CoA <=> 5-Methyltetrahydrofolate + CoA + CO, EC 2.3.1.169
   (6S)-5,6,7,8-tetrahydrofolate + acetyl-CoA(4-) <-> 5-methyltetrahydrofolate(2-) + CoA + carbon monoxide(1+)  (intracellular)
   Genes: TOPB45_0393 or TOPB45_0394

5. carbon-monoxide,water:ferredoxin oxidoreductase, EC 1.2.7.4
   CO(2) + reduced ferredoxin <-> oxidized ferredoxin + H2O + carbon monoxide(1+)  (intracellular)
   Genes: TOPB45_0398

6. pyruvate:ferredoxin 2-oxidoreductase (CoA-acetylating), EC 1.2.7.-, 1.2.7.1
   H(+) + CO(2) + reduced ferredoxin + acetyl-CoA(4-) <-> CoA + oxidized ferredoxin + pyruvate  (intracellular)
   Genes: TOPB45_1598 or TOPB45_1599 or TOPB45_1600 or TOPB45_1601

7. 2-oxoglutarate:ferredoxin oxidoreductase (decarboxylating), EC 1.2.7.3
   2 H(+) + CO(2) + 2 reduced ferredoxin + succinyl-CoA(5-) <-> CoA + 2 oxidized ferredoxin + 2-oxoglutarate  (intracellular)
   Genes: TOPB45_0670 or TOPB45_0671 or TOPB45_0672 or TOPB45_0673

8. Isocitrate:NADP+ oxidoreductase (decarboxylating), EC 1.1.1.42
   CO(2) + 2-oxoglutarate + NADPH <-> NADP(+) + isocitrate(3-)  (intracellular)
   Genes: TOPB45_1434

9. isocitrate hydro-lyase (cis-aconitate-forming), EC 4.2.1.3
   H2O + cis-aconitate(3-) <-> isocitrate(3-)  (intracellular)
   Genes: TOPB45_1586

10. 5,10-methylenetetrahydrofolate:NADP+ oxidoreductase, EC 1.5.1.5
   (6R)-5,10-methylenetetrahydrofolate + NADP(+) <-> (6R)-5,10-methenyltetrahydrofolate + NADPH  (intracellular)
   Genes: TOPB45_0399

11. 5,10-Methenyltetrahydrofolate 5-hydrolase (decyclizing), EC 3.5.4.9, 6.3.4.3
   H2O + (6R)-5,10-methenyltetrahydrofolate <-> H(+) + 10-formyltetrahydrofolate(2-)  (intracellular)
   Genes: TOPB45_0399

12. Formate:tetrahydrofolate ligase (ADP-forming), EC 3.5.4.9, 6.3.4.3
   ATP + formate + (6S)-5,6,7,8-tetrahydrofolate <-> 10-formyltetrahydrofolate(2-) + ADP + phosphate  (intracellular)
   Genes: TOPB45_0400 or TOPB45_0026 or TOPB45_1505

13. formate:NADP+ oxidoreductase, EC 1.2.1.2, 1.2.1.43
   formate + NADP(+) <-> CO(2) + NADPH  (intracellular)
   Genes: TOPB45_0497 or TOPB45_1449

14. phosphate:oxaloacetate carboxy-lyase (adding phosphate;phosphoenolpyruvate-forming), EC 4.1.1.31
   H(+) + oxaloacetate + phosphate <-> CO(2) + H2O + phosphoenolpyruvate  (intracellular)
   Genes: TOPB45_1582

15. ATP:pyruvate,phosphate phosphotransferase, EC 2.7.9.1
   pyruvate + ATP + phosphate <-> H(+) + diphosphate(3-) + AMP + phosphoenolpyruvate  (intracellular)
   Genes: TOPB45_1385

16. ATP:pyruvate,water phosphotransferase, EC 2.7.9.2
   H2O + pyruvate + ATP <-> 2 H(+) + AMP + phosphoenolpyruvate + phosphate  (intracellular)
   Genes: TOPB45_0109 or TOPB45_1042

17. Acetate:CoA ligase (AMP-forming), EC 6.2.1.1
   diphosphate(3-) + AMP + acetyl-CoA(4-) <-> CoA + acetate + ATP  (intracellular)
   Genes: TOPB45_0636

18. Pyruvate:carbon-dioxide ligase (ADP-forming), EC 6.4.1.1
   pyruvate + ATP + bicarbonate <-> H(+) + oxaloacetate + ADP + phosphate  (intracellular)
   Genes: TOPB45_0713

19. citrate hydro-lyase (cis-aconitate-forming), EC 4.2.1.3, 4.2.1.4
   H2O + cis-aconitate(3-) <-> citrate  (intracellular)
   Genes: TOPB45_1586

20. Acetyl-CoA:carbon-dioxide ligase (ADP-forming), EC 6.4.1.2
   H(+) + malonyl-CoA(5-) + ADP + phosphate <-> acetyl-CoA(4-) + ATP + bicarbonate  (intracellular)
   Genes: TOPB45_0712 or TOPB45_1273

Subsystem: Carbon fixation pathways in prokaryotes